One subsystem of blankName (saracardoso/Metabolic_Models), a genome-scale metabolic model of Homo sapiens: 19 reactions and 11 genes.

1. MAR03301, EC 1.3.3.6
   linoleoyl-CoA + O2 → H2O2 + trans,cis,cis-2,9,12-octadecatrienoyl-CoA  (peroxisome)
   Genes: ACOX3 or ACOX1
   Evidence: PMID 8973539, 10407780, 11356167

2. MAR03302, EC 4.2.1.17
   H2O + trans,cis,cis-2,9,12-octadecatrienoyl-CoA → (3S)-3-hydroxylinoleoyl-CoA  (peroxisome)
   Genes: HADHA and EHHADH and ECI1 and ECI2
   Evidence: PMID 9920399, 10407780, 7923814, 9568246

3. MAR03304, EC 1.1.1.35, 1.1.1.211
   (3S)-3-hydroxylinoleoyl-CoA + NAD+ → 3-oxolinoleoyl-CoA + H+ + NADH  (peroxisome)
   Genes: ACAA1 and EHHADH and HSD17B4
   Evidence: PMID 7846063

4. MAR03305, EC 2.3.1.16
   3-oxolinoleoyl-CoA + CoA → acetyl-CoA + cis,cis-palmito-7,10-dienoyl-CoA  (peroxisome)
   Genes: ACAA1 and MYO5B
   Evidence: PMID 10407780, 9920399, 7923814, 9568246

5. MAR03306, EC 1.3.3.6
   cis,cis-palmito-7,10-dienoyl-CoA + O2 → H2O2 + trans,cis,cis-2,7,10-hexadecatrienoyl-CoA  (peroxisome)
   Genes: ACOX3 or ACOX1
   Evidence: PMID 8973539, 10407780, 11356167

6. MAR03307, EC 4.2.1.17
   H2O + trans,cis,cis-2,7,10-hexadecatrienoyl-CoA → (3S)-3-hydroxy-cis,cis-palmito-7,10-dienoyl-CoA  (peroxisome)
   Genes: HADHA and EHHADH and ECI1 and ECI2
   Evidence: PMID 9920399, 9568246, 7923814, 10407780, 7775433, 10407780

7. MAR03309, EC 1.1.1.35, 1.1.1.211
   (3S)-3-hydroxy-cis,cis-palmito-7,10-dienoyl-CoA + NAD+ → 3-oxo-cis,cis-7,10-hexadecadienoyl-CoA + H+ + NADH  (peroxisome)
   Genes: ACAA1 and EHHADH and HSD17B4
   Evidence: PMID 10407780, 7775433

8. MAR03310, EC 2.3.1.16
   3-oxo-cis,cis-7,10-hexadecadienoyl-CoA + CoA → acetyl-CoA + cis,cis-myristo-5,8-dienoyl-CoA  (peroxisome)
   Genes: ACAA1 and MYO5B
   Evidence: PMID 10407780, 9568246, 7923814, 9920399, 7775433, 10407780

9. MAR03311, EC 1.3.3.6
   cis,cis-myristo-5,8-dienoyl-CoA + O2 → H2O2 + trans-2-cis,cis-5,8-tetradecatrienoyl-CoA  (peroxisome)
   Genes: ACOX3 or ACOX1
   Evidence: PMID 8973539, 10407780, 11356167

10. MAR03312, EC 4.2.1.17
   H2O + trans-2-cis,cis-5,8-tetradecatrienoyl-CoA → 3(S)-hydroxy-(5Z,8Z)-tetradecadienoyl-CoA  (peroxisome)
   Genes: HADHA and EHHADH and ECI1 and ECI2
   Evidence: PMID 9920399, 10407780, 7923814, 9568246

11. MAR03314, EC 1.1.1.35, 1.1.1.211
   3(S)-hydroxy-(5Z,8Z)-tetradecadienoyl-CoA + NAD+ → 3-oxo-cis,cis-5,8-tetradecadienoyl-CoA + H+ + NADH  (peroxisome)
   Genes: ACAA1 and EHHADH and HSD17B4
   Evidence: PMID 11451959

12. MAR03315, EC 2.3.1.16
   3-oxo-cis,cis-5,8-tetradecadienoyl-CoA + CoA → acetyl-CoA + cis,cis-3,6-dodecadienoyl-CoA  (peroxisome)
   Genes: ACAA1 and MYO5B
   Evidence: PMID 10407780, 9920399, 7923814, 9568246

13. MAR03316, EC 5.3.3.8
   cis,cis-3,6-dodecadienoyl-CoA → trans,cis-lauro-2,6-dienoyl-CoA  (peroxisome)
   Genes: HADHA and EHHADH and ECI1 and ECI2
   Evidence: PMID 10407780

14. MAR03317, EC 4.2.1.17
   H2O + trans,cis-lauro-2,6-dienoyl-CoA → (3S)-3-hydroxydodec-cis-6-enoyl-CoA  (peroxisome)
   Genes: HADHA and EHHADH and ECI1 and ECI2
   Evidence: PMID 9920399, 10407780, 7923814, 9568246

15. MAR03319, EC 1.1.1.35, 1.1.1.211
   (3S)-3-hydroxydodec-cis-6-enoyl-CoA + NAD+ → 3-oxolaur-6-cis-enoyl-CoA + H+ + NADH  (peroxisome)
   Genes: ACAA1 and EHHADH and HSD17B4

16. MAR03320, EC 2.3.1.16
   3-oxolaur-6-cis-enoyl-CoA + CoA → 4-cis-decenoyl-CoA + acetyl-CoA  (peroxisome)
   Genes: ACAA1 and MYO5B
   Evidence: PMID 7923814, 9920399, 10407780, 9568246

17. MAR03321, EC 1.3.3.6
   4-cis-decenoyl-CoA → 2-trans-4-cis-decadienoyl-CoA + 2 H+  (peroxisome)
   Genes: ACOX3 or ACOX1
   Evidence: PMID 8973539, 10407780, 11356167

18. MAR03322, EC 1.3.1.34
   2-trans-4-cis-decadienoyl-CoA + H+ + NADH → NAD+ + trans-3-decenoyl-CoA  (peroxisome)
   Genes: DECR1 or DECR2
   Evidence: PMID 7775433, 11356164

19. MAR03323, EC 5.3.3.8
   (2E)-decenoyl-CoA ⇌ trans-3-decenoyl-CoA  (peroxisome)
   Genes: HADHA and EHHADH and ECI1 and ECI2

Subsystem: Beta oxidation of di-unsaturated fatty acids (n-6) (peroxisomal)